Transport, periplasmatic in Acinetobacter guillouiae CIP 63 46
Subsystem of AGORA2 Acinetobacter guillouiae CIP 63 46, a genome-scale metabolic model of Acinetobacter guillouiae CIP 63 46, version 2.01. It holds 251 reactions.

1. meso-2,6-Diaminoheptanedioate diffusion extracellular to periplasm
   meso-2,6-Diaminoheptanedioate [extracellular space] <-> meso-2,6-Diaminoheptanedioate [periplasm]

2. meso-2,6-Diaminoheptanedioate transport via proton symport, reversible, periplasmatic
   meso-2,6-Diaminoheptanedioate [periplasm] + H+ [periplasm] <-> meso-2,6-Diaminoheptanedioate [cytosol] + H+ [cytosol]

3. 2-Hydroxyphenylacetate diffusion extracellular to periplasm
   2-Hydroxyphenylacetate [extracellular space] <-> 2-Hydroxyphenylacetate [periplasm]

4. 2-Hydroxyphenylacetate transport in via proton symport reversible, periplasmatic
   2-Hydroxyphenylacetate [periplasm] + H+ [periplasm] <-> 2-Hydroxyphenylacetate [cytosol] + H+ [cytosol]

5. 4-Aminobutanoate diffusion extracellular to periplasm
   4-Aminobutanoate [extracellular space] <-> 4-Aminobutanoate [periplasm]

6. Transport of 4-Aminobutyrate  via Proton Symport, Reversible, periplasmatic
   4-Aminobutanoate [periplasm] + H+ [periplasm] <-> 4-Aminobutanoate [cytosol] + H+ [cytosol]

7. 7-Aminoclonazepam diffusion extracellular to periplasm
   7-Aminoclonazepam [extracellular space] <-> 7-Aminoclonazepam [periplasm]

8. 7-Aminoclonazepam transport, reversible, hypothetical reaction, periplasmatic
   7-Aminoclonazepam [periplasm] <-> 7-Aminoclonazepam [cytosol]

9. acetoacetate diffusion extracellular to periplasm
   Acetoacetate [extracellular space] <-> Acetoacetate [periplasm]

10. Acetoacetate Transport via Proton Symport, periplasmatic
   Acetoacetate [periplasm] + H+ [periplasm] <-> Acetoacetate [cytosol] + H+ [cytosol]

11. acetaldehyde diffusion extracellular to periplasm
   Acetaldehyde [extracellular space] <-> Acetaldehyde [periplasm]

12. Acetaldehyde Reversible Transport, periplasmatic
   Acetaldehyde [periplasm] <-> Acetaldehyde [cytosol]

13. acetate diffusion extracellular to periplasm
   Acetate [extracellular space] <-> Acetate [periplasm]

14. acetate transporter, periplasmatic
   Acetate [periplasm] <-> Acetate [cytosol]

15. Adenine diffusion extracellular to periplasm
   Adenine [extracellular space] <-> Adenine [periplasm]

16. 2-Oxoglutarate diffusion extracellular to periplasm
   2-Oxoglutarate [extracellular space] <-> 2-Oxoglutarate [periplasm]

17. 2-oxoglutarate reversible transport via symport, periplasmatic
   2-Oxoglutarate [periplasm] + H+ [periplasm] <-> 2-Oxoglutarate [cytosol] + H+ [cytosol]

18. L-alanyl-L-aspartate diffusion extracellular to periplasm
   L-alanyl-L-aspartate [extracellular space] <-> L-alanyl-L-aspartate [periplasm]

19. L-alanyl-L-aspartate transport via ABC system, periplasmatic
   L-alanyl-L-aspartate [periplasm] + ATP [cytosol] + H2O [cytosol] -> ADP [cytosol] + L-alanyl-L-aspartate [cytosol] + H+ [cytosol] + phosphate [cytosol]

20. L-alanyl-L-glutamine diffusion extracellular to periplasm
   L-alanyl-L-glutamine [extracellular space] <-> L-alanyl-L-glutamine [periplasm]

21. L-alanyl-L-glutamine transport via ABC system, periplasmatic
   L-alanyl-L-glutamine [periplasm] + ATP [cytosol] + H2O [cytosol] -> ADP [cytosol] + L-alanyl-L-glutamine [cytosol] + H+ [cytosol] + phosphate [cytosol]

22. L-alanyl-L-glutamate diffusion extracellular to periplasm
   L-alanyl-L-glutamate [extracellular space] <-> L-alanyl-L-glutamate [periplasm]

23. L-alanyl-L-glutamate transport via ABC system, periplasmatic
   L-alanyl-L-glutamate [periplasm] + ATP [cytosol] + H2O [cytosol] -> ADP [cytosol] + L-alanyl-L-glutamate [cytosol] + H+ [cytosol] + phosphate [cytosol]

24. L-alanylglycine diffusion extracellular to periplasm
   L-alanylglycine [extracellular space] <-> L-alanylglycine [periplasm]

25. L-alanylglycine transport via ABC system, periplasmatic
   L-alanylglycine [periplasm] + ATP [cytosol] + H2O [cytosol] -> ADP [cytosol] + L-alanylglycine [cytosol] + H+ [cytosol] + phosphate [cytosol]

26. L-alanyl-L-histidine diffusion extracellular to periplasm
   L-alanyl-L-histidine [extracellular space] <-> L-alanyl-L-histidine [periplasm]

27. L-alanyl-L-histidine transport via ABC system, periplasmatic
   L-alanyl-L-histidine [periplasm] + ATP [cytosol] + H2O [cytosol] -> ADP [cytosol] + L-alanyl-L-histidine [cytosol] + H+ [cytosol] + phosphate [cytosol]

28. L-alanyl-L-leucine diffusion extracellular to periplasm
   L-alanyl-L-leucine [extracellular space] <-> L-alanyl-L-leucine [periplasm]

29. L-alanyl-L-leucine transport via ABC system, periplasmatic
   L-alanyl-L-leucine [periplasm] + ATP [cytosol] + H2O [cytosol] -> ADP [cytosol] + L-alanyl-L-leucine [cytosol] + H+ [cytosol] + phosphate [cytosol]

30. L-alanyl-L-threonine diffusion extracellular to periplasm
   L-alanyl-L-threonine [extracellular space] <-> L-alanyl-L-threonine [periplasm]

31. L-alanyl-L-threonine transport via ABC system, periplasmatic
   L-alanyl-L-threonine [periplasm] + ATP [cytosol] + H2O [cytosol] -> ADP [cytosol] + L-alanyl-L-threonine [cytosol] + H+ [cytosol] + phosphate [cytosol]

32. D-alanine diffusion extracellular to periplasm
   D-alanine [extracellular space] <-> D-alanine [periplasm]

33. D-Alanine Transport via Proton Symport, periplasmatic
   D-alanine [periplasm] + H+ [periplasm] <-> D-alanine [cytosol] + H+ [cytosol]

34. 7-Amino Nitrozepam diffusion extracellular to periplasm
   7-Amino Nitrozepam [extracellular space] <-> 7-Amino Nitrozepam [periplasm]

35. 7-Amino Nitrozepam transport, reversible, hypothetical reaction, periplasmatic
   7-Amino Nitrozepam [periplasm] <-> 7-Amino Nitrozepam [cytosol]

36. L-arginine diffusion extracellular to periplasm
   L-arginine [extracellular space] <-> L-arginine [periplasm]

37. Y+Lat2 Utilized Transport, periplasmatic
   L-arginine [periplasm] + Ornithine [cytosol] <-> L-arginine [cytosol] + Ornithine [periplasm]

38. ornithine transport via ABC system, periplasmatic, EC 3.6.3.21
   ATP [cytosol] + H2O [cytosol] + Ornithine [periplasm] -> ADP [cytosol] + H+ [cytosol] + Ornithine [cytosol] + phosphate [cytosol]

39. Ornithine diffusion extracellular to periplasm
   Ornithine [extracellular space] <-> Ornithine [periplasm]

40. L-aspartate diffusion extracellular to periplasm
   L-aspartate [extracellular space] <-> L-aspartate [periplasm]

41. L-aspartate transport via ABC system, periplasmatic, EC 3.6.3.21
   L-aspartate [periplasm] + ATP [cytosol] + H2O [cytosol] -> ADP [cytosol] + L-aspartate [cytosol] + H+ [cytosol] + phosphate [cytosol]

42. L-aspartate reversible transport via proton symport, periplasmatic
   L-aspartate [periplasm] + H+ [periplasm] <-> L-aspartate [cytosol] + H+ [cytosol]

43. Aspartate transport via proton symport (2 H) irreversible, periplasmatic
   L-aspartate [periplasm] + 2 H+ [periplasm] -> L-aspartate [cytosol] + 2 H+ [cytosol]

44. (R)-3-hydroxybutyrate diffusion extracellular to periplasm
   (R)-3-hydroxybutyrate [extracellular space] <-> (R)-3-hydroxybutyrate [periplasm]

45. Transport of (R)-3-hydroxybutanoate [extraorganism-cytosol](passive), periplasmatic
   (R)-3-hydroxybutyrate [periplasm] <-> (R)-3-hydroxybutyrate [cytosol]

46. butanesulfonate diffusion extracellular to periplasm
   butanesulfonate [extracellular space] <-> butanesulfonate [periplasm]

47. butanesulfonate transport via ABC system, periplasmatic
   ATP [cytosol] + butanesulfonate [periplasm] + H2O [cytosol] -> ADP [cytosol] + butanesulfonate [cytosol] + H+ [cytosol] + phosphate [cytosol]

48. butyrate diffusion extracellular to periplasm
   Butyrate [extracellular space] <-> Butyrate [periplasm]

49. Butyrate Transport via Proton Symport, Reversible, periplasmatic
   Butyrate [periplasm] + H+ [periplasm] <-> Butyrate [cytosol] + H+ [cytosol]

50. calcium(2+) diffusion extracellular to periplasm, EC 3.6.3.8
   calcium(2+) [extracellular space] <-> calcium(2+) [periplasm]

51. Calcium transport via proton antiport, irreversible, periplasmatic
   calcium(2+) [periplasm] + H+ [cytosol] -> calcium(2+) [cytosol] + H+ [periplasm]

52. cadmium transport out via ABC system, periplasmatic
   ATP [cytosol] + Cadmium [cytosol] + H2O [cytosol] -> ADP [cytosol] + Cadmium [periplasm] + H+ [cytosol] + phosphate [cytosol]

53. cadmium transport out via antiport, reversible, periplasmatic
   Cadmium [cytosol] + H+ [periplasm] + potassium [periplasm] <-> Cadmium [periplasm] + H+ [cytosol] + potassium [cytosol]

54. Cadmium diffusion extracellular to periplasm
   Cadmium [extracellular space] <-> Cadmium [periplasm]

55. potassium transport via uniport reversible (facilitated diffusion), periplasmatic
   potassium [periplasm] <-> potassium [cytosol]

56. potassium proton antiporter irreversible, periplasmatic
   H+ [periplasm] + potassium [cytosol] -> H+ [cytosol] + potassium [periplasm]

57. potassium diffusion extracellular to periplasm
   potassium [extracellular space] <-> potassium [periplasm]

58. ZN2t4, periplasmatic
   H+ [periplasm] + potassium [periplasm] + Zinc [cytosol] <-> H+ [cytosol] + potassium [cytosol] + Zinc [periplasm]

59. Zinc diffusion extracellular to periplasm
   Zinc [extracellular space] <-> Zinc [periplasm]

60. zinc transport via ABC system, periplasmatic, EC 3.6.3.5
   ATP [cytosol] + H2O [cytosol] + Zinc [periplasm] -> ADP [cytosol] + H+ [cytosol] + phosphate [cytosol] + Zinc [cytosol]

61. L-cysteinylglycine diffusion extracellular to periplasm
   L-cysteinylglycine [extracellular space] <-> L-cysteinylglycine [periplasm]

62. L-cysteinylglycine transport via ABC system, periplasmatic
   ATP [cytosol] + L-cysteinylglycine [periplasm] + H2O [cytosol] -> ADP [cytosol] + L-cysteinylglycine [cytosol] + H+ [cytosol] + phosphate [cytosol]

63. Chloramphenicol diffusion extracellular to periplasm
   Chloramphenicol [extracellular space] <-> Chloramphenicol [periplasm]

64. Chloramphenicol transport, reversible, hypothetical reaction, periplasmatic
   Chloramphenicol [periplasm] <-> Chloramphenicol [cytosol]

65. Choline diffusion extracellular to periplasm
   Choline [extracellular space] <-> Choline [periplasm]

66. choline transport via proton symport, reversible, periplasmatic
   Choline [periplasm] + H+ [periplasm] <-> Choline [cytosol] + H+ [cytosol]

67. Citrate diffusion extracellular to periplasm
   Citrate [extracellular space] <-> Citrate [periplasm]

68. citrate transport in via proton symport, periplasmatic
   Citrate [periplasm] + H+ [periplasm] -> Citrate [cytosol] + H+ [cytosol]

69. Chloride diffusion extracellular to periplasm
   Chloride [extracellular space] <-> Chloride [periplasm]

70. Major Facilitator(MFS) TCDB:2.A.1.14.6, periplasmatic
   Chloride [periplasm] <-> Chloride [cytosol]

71. carbon dioxide diffusion extracellular to periplasm
   CO2 [extracellular space] <-> CO2 [periplasm]

72. CO2 Transporter via Diffusion, periplasmatic
   CO2 [periplasm] <-> CO2 [cytosol]

73. Co2+ diffusion extracellular to periplasm
   Co2+ [extracellular space] <-> Co2+ [periplasm]

74. cobalt transport in/out via permease (no H+), periplasmatic
   Co2+ [cytosol] <-> Co2+ [periplasm]

75. cytosine diffusion extracellular to periplasm
   cytosine [extracellular space] <-> cytosine [periplasm]

76. cytosine transport in via proton symport, periplasmatic
   cytosine [periplasm] + H+ [periplasm] -> cytosine [cytosol] + H+ [cytosol]

77. Cu2+ diffusion extracellular to periplasm
   Cu2+ [extracellular space] <-> Cu2+ [periplasm]

78. Copper transport via ABC system, periplasmatic
   ATP [cytosol] + Cu2+ [periplasm] + H2O [cytosol] -> ADP [cytosol] + Cu2+ [cytosol] + H+ [cytosol] + phosphate [cytosol]

79. Copper export via ATPase, periplasmatic
   ATP [cytosol] + Cu2+ [cytosol] + H2O [cytosol] -> ADP [cytosol] + Cu2+ [periplasm] + H+ [cytosol] + phosphate [cytosol]

80. L-cysteine diffusion extracellular to periplasm
   L-cysteine [extracellular space] <-> L-cysteine [periplasm]

81. Clonazepam diffusion extracellular to periplasm
   Clonazepam [extracellular space] <-> Clonazepam [periplasm]

82. Clonazepam transport, reversible, hypothetical reaction, periplasmatic
   Clonazepam [periplasm] <-> Clonazepam [cytosol]

83. ethanesulfonate diffusion extracellular to periplasm
   ethanesulfonate [extracellular space] <-> ethanesulfonate [periplasm]

84. ethanesulfonate transport via ABC system, periplasmatic
   ATP [cytosol] + ethanesulfonate [periplasm] + H2O [cytosol] -> ADP [cytosol] + ethanesulfonate [cytosol] + H+ [cytosol] + phosphate [cytosol]

85. ethanol diffusion extracellular to periplasm
   Ethanol [extracellular space] <-> Ethanol [periplasm]

86. ethanol reversible transport via proton symport, periplasmatic
   Ethanol [periplasm] + H+ [periplasm] <-> Ethanol [cytosol] + H+ [cytosol]

87. Fe2+ diffusion extracellular to periplasm
   Fe2+ [extracellular space] <-> Fe2+ [periplasm]

88. iron (II) transport via ABC system, periplasmatic
   ATP [cytosol] + Fe2+ [periplasm] + H2O [cytosol] -> ADP [cytosol] + Fe2+ [cytosol] + H+ [cytosol] + phosphate [cytosol]

89. Fe3+ diffusion extracellular to periplasm
   Fe3+ [extracellular space] <-> Fe3+ [periplasm]

90. iron (III) transport via ABC system, periplasmatic, EC 3.6.3.30
   ATP [cytosol] + Fe3+ [periplasm] + H2O [cytosol] -> ADP [cytosol] + Fe3+ [cytosol] + H+ [cytosol] + phosphate [cytosol]

91. Ferrichrome diffusion extracellular to periplasm
   Ferrichrome [extracellular space] <-> Ferrichrome [periplasm]

92. Ferrichrome transport via ABC module, periplasmatic, EC 3.6.3.34
   ATP [cytosol] + Ferrichrome [periplasm] + H2O [cytosol] -> ADP [cytosol] + Ferrichrome [cytosol] + H+ [cytosol] + phosphate [cytosol]

93. Fumarate diffusion extracellular to periplasm
   Fumarate [extracellular space] <-> Fumarate [periplasm]

94. Fumarate transport via proton symport (2 H), periplasmatic
   Fumarate [periplasm] + 2 H+ [periplasm] -> Fumarate [cytosol] + 2 H+ [cytosol]

95. Fumarate transport via diffusion, periplasmatic
   Fumarate [cytosol] <-> Fumarate [periplasm]

96. glycolaldehyde diffusion extracellular to periplasm
   glycolaldehyde [extracellular space] <-> glycolaldehyde [periplasm]

97. Glycoaldehydye reversible transport, periplasmatic
   glycolaldehyde [periplasm] <-> glycolaldehyde [cytosol]

98. D-gluconate diffusion extracellular to periplasm
   D-gluconate [extracellular space] <-> D-gluconate [periplasm]

99. D-glucose diffusion extracellular to periplasm
   D-glucose [extracellular space] <-> D-glucose [periplasm]

100. L-glutamate diffusion extracellular to periplasm
   L-glutamate [extracellular space] <-> L-glutamate [periplasm]

101. L-glutamate transport via ABC system, periplasmatic, EC 3.6.3.21
   ATP [cytosol] + L-glutamate [periplasm] + H2O [cytosol] -> ADP [cytosol] + L-glutamate [cytosol] + H+ [cytosol] + phosphate [cytosol]

102. L-glutamate transport via proton symport, reversible, periplasmatic
   L-glutamate [periplasm] + H+ [periplasm] <-> L-glutamate [cytosol] + H+ [cytosol]

103. Na+/glutamate symport (reversible), periplasmatic
   L-glutamate [periplasm] + Sodium [periplasm] <-> L-glutamate [cytosol] + Sodium [cytosol]

104. Glycyl-L-asparagine diffusion extracellular to periplasm
   Glycyl-L-asparagine [extracellular space] <-> Glycyl-L-asparagine [periplasm]

105. Glycyl-L-asparagine transport via ABC system, periplasmatic
   ATP [cytosol] + Glycyl-L-asparagine [periplasm] + H2O [cytosol] -> ADP [cytosol] + Glycyl-L-asparagine [cytosol] + H+ [cytosol] + phosphate [cytosol]

106. Glycyl-L-aspartate diffusion extracellular to periplasm
   Glycyl-L-aspartate [extracellular space] <-> Glycyl-L-aspartate [periplasm]

107. Glycyl-L-aspartate transport via ABC system, periplasmatic
   ATP [cytosol] + Glycyl-L-aspartate [periplasm] + H2O [cytosol] -> ADP [cytosol] + Glycyl-L-aspartate [cytosol] + H+ [cytosol] + phosphate [cytosol]

108. glycine betaine diffusion extracellular to periplasm
   glycine betaine [extracellular space] <-> glycine betaine [periplasm]

109. Glycine betaine transport via proton symport, reversible, periplasmatic
   glycine betaine [periplasm] + H+ [periplasm] <-> glycine betaine [cytosol] + H+ [cytosol]

110. Gly-Cys diffusion extracellular to periplasm
   Gly-Cys [extracellular space] <-> Gly-Cys [periplasm]

111. Gly-Cys ABC transporter, periplasmatic
   ATP [cytosol] + Gly-Cys [periplasm] + H2O [cytosol] -> ADP [cytosol] + Gly-Cys [cytosol] + H+ [cytosol] + phosphate [cytosol]

112. Glycyl-L-glutamine diffusion extracellular to periplasm
   Glycyl-L-glutamine [extracellular space] <-> Glycyl-L-glutamine [periplasm]

113. Glycyl-L-glutamine transport via ABC system, periplasmatic
   ATP [cytosol] + Glycyl-L-glutamine [periplasm] + H2O [cytosol] -> ADP [cytosol] + Glycyl-L-glutamine [cytosol] + H+ [cytosol] + phosphate [cytosol]

114. Glycyl-L-glutamate diffusion extracellular to periplasm
   Glycyl-L-glutamate [extracellular space] <-> Glycyl-L-glutamate [periplasm]

115. Glycyl-L-glutamate transport via ABC system, periplasmatic
   ATP [cytosol] + Glycyl-L-glutamate [periplasm] + H2O [cytosol] -> ADP [cytosol] + Glycyl-L-glutamate [cytosol] + H+ [cytosol] + phosphate [cytosol]

116. Glycylleucine diffusion extracellular to periplasm
   Glycylleucine [extracellular space] <-> Glycylleucine [periplasm]

117. Transport of Glycylleucine by the Apical Pept1 Amino Acid Transporters, periplasmatic
   Glycylleucine [periplasm] + H+ [periplasm] -> Glycylleucine [cytosol] + H+ [cytosol]

118. Glycyl-L-methionine diffusion extracellular to periplasm
   Glycyl-L-methionine [extracellular space] <-> Glycyl-L-methionine [periplasm]

119. Glycyl-L-methionine transport via ABC system, periplasmatic
   ATP [cytosol] + Glycyl-L-methionine [periplasm] + H2O [cytosol] -> ADP [cytosol] + Glycyl-L-methionine [cytosol] + H+ [cytosol] + phosphate [cytosol]

120. Glycylphenylalanine diffusion extracellular to periplasm
   Glycylphenylalanine [extracellular space] <-> Glycylphenylalanine [periplasm]

121. Glycyl-L-phenylalanine transport via ABC system, periplasmatic
   ATP [cytosol] + Glycylphenylalanine [periplasm] + H2O [cytosol] -> ADP [cytosol] + Glycylphenylalanine [cytosol] + H+ [cytosol] + phosphate [cytosol]

122. Glycylproline diffusion extracellular to periplasm
   Glycylproline [extracellular space] <-> Glycylproline [periplasm]

123. Glycyl-L-proline transport via ABC system, periplasmatic
   ATP [cytosol] + Glycylproline [periplasm] + H2O [cytosol] -> ADP [cytosol] + Glycylproline [cytosol] + H+ [cytosol] + phosphate [cytosol]

124. Glycyl-L-tyrosine diffusion extracellular to periplasm
   Glycyl-L-tyrosine [extracellular space] <-> Glycyl-L-tyrosine [periplasm]

125. Glycyl-L-tyrosine transport via ABC system, periplasmatic
   ATP [cytosol] + Glycyl-L-tyrosine [periplasm] + H2O [cytosol] -> ADP [cytosol] + Glycyl-L-tyrosine [cytosol] + H+ [cytosol] + phosphate [cytosol]

126. Glycine diffusion extracellular to periplasm
   Glycine [extracellular space] <-> Glycine [periplasm]

127. Glycine Reversible Transport via Proton Symport, periplasmatic
   Glycine [periplasm] + H+ [periplasm] <-> Glycine [cytosol] + H+ [cytosol]

128. Water diffusion extracellular to periplasm
   H2O [extracellular space] <-> H2O [periplasm]

129. H2O Transport via Diffusion, periplasmatic
   H2O [periplasm] <-> H2O [cytosol]

130. Hydrogen sulfide diffusion extracellular to periplasm
   Hydrogen sulfide [extracellular space] <-> Hydrogen sulfide [periplasm]

131. Hexadecanoate (n-C16:0) diffusion extracellular to periplasm
   Hexadecanoate (n-C16:0) [extracellular space] <-> Hexadecanoate (n-C16:0) [periplasm]

132. Hexadecanoate transport via proton symport, periplasmatic
   H+ [periplasm] + Hexadecanoate (n-C16:0) [periplasm] -> H+ [cytosol] + Hexadecanoate (n-C16:0) [cytosol]

133. hexanesulfonate diffusion extracellular to periplasm
   hexanesulfonate [extracellular space] <-> hexanesulfonate [periplasm]

134. hexanesulfonate transport via ABC system, periplasmatic
   ATP [cytosol] + H2O [cytosol] + hexanesulfonate [periplasm] -> ADP [cytosol] + H+ [cytosol] + hexanesulfonate [cytosol] + phosphate [cytosol]

135. Mercury (Hg+2) ABC transporter, periplasmatic
   ATP [cytosol] + H2O [cytosol] + Hg2+ [cytosol] -> ADP [cytosol] + H+ [cytosol] + Hg2+ [periplasm] + phosphate [cytosol]

136. Hg2+ diffusion extracellular to periplasm
   Hg2+ [extracellular space] <-> Hg2+ [periplasm]

137. Hypoxanthine diffusion extracellular to periplasm
   Hypoxanthine [extracellular space] <-> Hypoxanthine [periplasm]

138. Hypoxanthine Transport, periplasmatic
   Hypoxanthine [periplasm] <-> Hypoxanthine [cytosol]

139. proton diffusion extracellular to periplasm
   H+ [extracellular space] <-> H+ [periplasm]

140. L-isoleucine diffusion extracellular to periplasm
   L-isoleucine [extracellular space] <-> L-isoleucine [periplasm]

141. L-isoleucine reversible transport via proton symport, periplasmatic
   H+ [periplasm] + L-isoleucine [periplasm] <-> H+ [cytosol] + L-isoleucine [cytosol]

142. Isethionic acid diffusion extracellular to periplasm
   Isethionic acid [extracellular space] <-> Isethionic acid [periplasm]

143. isethionate transport via ABC system, periplasmatic
   ATP [cytosol] + H2O [cytosol] + Isethionic acid [periplasm] -> ADP [cytosol] + H+ [cytosol] + Isethionic acid [cytosol] + phosphate [cytosol]

144. D-lactate diffusion extracellular to periplasm
   D-lactate [extracellular space] <-> D-lactate [periplasm]

145. D-Lactate Transport via Proton Symport, periplasmatic
   H+ [periplasm] + D-lactate [periplasm] <-> H+ [cytosol] + D-lactate [cytosol]

146. L-lactate diffusion extracellular to periplasm
   L-lactate [extracellular space] <-> L-lactate [periplasm]

147. L-Lactate Reversible Transport via Proton Symport, periplasmatic
   H+ [periplasm] + L-lactate [periplasm] <-> H+ [cytosol] + L-lactate [cytosol]

148. L-cysteate(1-) diffusion extracellular to periplasm
   L-cysteate(1-) [extracellular space] <-> L-cysteate(1-) [periplasm]

149. L-cysteate transport via ABC system, periplasmatic
   L-cysteate(1-) [periplasm] + ATP [cytosol] + H2O [cytosol] -> L-cysteate(1-) [cytosol] + ADP [cytosol] + H+ [cytosol] + phosphate [cytosol]

150. L-leucine diffusion extracellular to periplasm
   L-leucine [extracellular space] <-> L-leucine [periplasm]

151. L-leucine reversible transport via proton symport, periplasmatic
   H+ [periplasm] + L-leucine [periplasm] <-> H+ [cytosol] + L-leucine [cytosol]

152. L-lysine diffusion extracellular to periplasm
   L-lysine [extracellular space] <-> L-lysine [periplasm]

153. L-lysine transport via ABC system, periplasmatic, EC 3.6.3.21
   ATP [cytosol] + H2O [cytosol] + L-lysine [periplasm] -> ADP [cytosol] + H+ [cytosol] + L-lysine [cytosol] + phosphate [cytosol]

154. L-lysine reversible transport via proton symport, periplasmatic
   H+ [periplasm] + L-lysine [periplasm] <-> H+ [cytosol] + L-lysine [cytosol]

155. L-lysine transport out via proton antiport (cytoplasm to extracellular), periplasmatic
   H+ [periplasm] + L-lysine [cytosol] -> H+ [cytosol] + L-lysine [periplasm]

156. Maltohexaose diffusion extracellular to periplasm
   Maltohexaose [extracellular space] <-> Maltohexaose [periplasm]

157. maltohexaose transport via ABC system, periplasmatic
   ATP [cytosol] + H2O [cytosol] + Maltohexaose [periplasm] -> ADP [cytosol] + H+ [cytosol] + Maltohexaose [cytosol] + phosphate [cytosol]

158. maltotriose diffusion extracellular to periplasm
   maltotriose [extracellular space] <-> maltotriose [periplasm]

159. Maltotriose transport via ABC system, periplasmatic, EC 3.6.3
   ATP [cytosol] + H2O [cytosol] + maltotriose [periplasm] -> ADP [cytosol] + H+ [cytosol] + maltotriose [cytosol] + phosphate [cytosol]

160. Maltose diffusion extracellular to periplasm
   Maltose [extracellular space] <-> Maltose [periplasm]

161. maltose transport via ABC system, periplasmatic, EC 3.6.3.19
   ATP [cytosol] + H2O [cytosol] + Maltose [periplasm] -> ADP [cytosol] + H+ [cytosol] + Maltose [cytosol] + phosphate [cytosol]

162. maltose transport via PEP:Pyr PTS, periplasmatic
   Maltose [periplasm] + Phosphoenolpyruvate [cytosol] -> Maltose 6-phosphate [cytosol] + Pyruvate [cytosol]

163. (S)-malate(2-) diffusion extracellular to periplasm
   L-malate [extracellular space] <-> L-malate [periplasm]

164. Malate transport via proton symport (2 H), periplasmatic
   2 H+ [periplasm] + L-malate [periplasm] -> 2 H+ [cytosol] + L-malate [cytosol]

165. L-malate reversible transport via proton symport, periplasmatic
   H+ [periplasm] + L-malate [periplasm] <-> H+ [cytosol] + L-malate [cytosol]

166. L-methionyl-L-alanine diffusion extracellular to periplasm
   L-methionyl-L-alanine [extracellular space] <-> L-methionyl-L-alanine [periplasm]

167. L-methionyl-L-alanine transport via ABC system, periplasmatic
   ATP [cytosol] + H2O [cytosol] + L-methionyl-L-alanine [periplasm] -> ADP [cytosol] + H+ [cytosol] + L-methionyl-L-alanine [cytosol] + phosphate [cytosol]

168. L-methionine-R-sulfoxide diffusion extracellular to periplasm
   L-methionine-R-sulfoxide [extracellular space] <-> L-methionine-R-sulfoxide [periplasm]

169. L-methionine R-oxide transport via ABC system, periplasmatic
   ATP [cytosol] + H2O [cytosol] + L-methionine-R-sulfoxide [periplasm] -> ADP [cytosol] + H+ [cytosol] + L-methionine-R-sulfoxide [cytosol] + phosphate [cytosol]

170. L-Methionine Sulfoxide diffusion extracellular to periplasm
   L-Methionine Sulfoxide [extracellular space] <-> L-Methionine Sulfoxide [periplasm]

171. L-methionine S-oxide transport via ABC system, periplasmatic
   ATP [cytosol] + H2O [cytosol] + L-Methionine Sulfoxide [periplasm] -> ADP [cytosol] + H+ [cytosol] + L-Methionine Sulfoxide [cytosol] + phosphate [cytosol]

172. D-Methionine diffusion extracellular to periplasm
   D-Methionine [extracellular space] <-> D-Methionine [periplasm]

173. D-methionine transport via ABC system, periplasmatic
   ATP [cytosol] + H2O [cytosol] + D-Methionine [periplasm] -> ADP [cytosol] + H+ [cytosol] + D-Methionine [cytosol] + phosphate [cytosol]

174. L-methionine diffusion extracellular to periplasm
   L-methionine [extracellular space] <-> L-methionine [periplasm]

175. L-methionine transport via ABC system, periplasmatic
   ATP [cytosol] + H2O [cytosol] + L-methionine [periplasm] -> ADP [cytosol] + H+ [cytosol] + L-methionine [cytosol] + phosphate [cytosol]

176. magnesium diffusion extracellular to periplasm
   magnesium [extracellular space] <-> magnesium [periplasm]

177. magnesium transport via ABC system, periplasmatic
   ATP [cytosol] + H2O [cytosol] + magnesium [periplasm] -> ADP [cytosol] + H+ [cytosol] + magnesium [cytosol] + phosphate [cytosol]

178. magnesium transport in/out via permease (no H+), periplasmatic
   magnesium [cytosol] <-> magnesium [periplasm]

179. Mn2+ diffusion extracellular to periplasm
   Mn2+ [extracellular space] <-> Mn2+ [periplasm]

180. manganese transport in via proton symport, periplasmatic
   H+ [periplasm] + Mn2+ [periplasm] -> H+ [cytosol] + Mn2+ [cytosol]

181. 3-(n-Morpholino)Propanesulfonic Acid diffusion extracellular to periplasm
   3-(n-Morpholino)Propanesulfonic Acid [extracellular space] <-> 3-(n-Morpholino)Propanesulfonic Acid [periplasm]

182. MOPS transport via ABC system, periplasmatic
   ATP [cytosol] + H2O [cytosol] + 3-(n-Morpholino)Propanesulfonic Acid [periplasm] -> ADP [cytosol] + H+ [cytosol] + 3-(n-Morpholino)Propanesulfonic Acid [cytosol] + phosphate [cytosol]

183. Menaquinone 7 diffusion extracellular to periplasm
   Menaquinone 7 [extracellular space] <-> Menaquinone 7 [periplasm]

184. Menaquinone secretion (menaquinone 7), periplasmatic
   Menaquinone 7 [periplasm] -> Menaquinone 7 [cytosol]

185. methanesulfonate diffusion extracellular to periplasm
   methanesulfonate [extracellular space] <-> methanesulfonate [periplasm]

186. methanesulfonate transport via ABC system (periplasm), periplasmatic
   ATP [cytosol] + H2O [cytosol] + methanesulfonate [periplasm] -> ADP [cytosol] + H+ [cytosol] + methanesulfonate [cytosol] + phosphate [cytosol]

187. Sodium diffusion extracellular to periplasm
   Sodium [extracellular space] <-> Sodium [periplasm]

188. Nitrosochloramphenicol diffusion extracellular to periplasm
   Nitrosochloramphenicol [extracellular space] <-> Nitrosochloramphenicol [periplasm]

189. Nitrosochloramphenicol transport, reversible, hypothetical reaction, periplasmatic
   Nitrosochloramphenicol [periplasm] <-> Nitrosochloramphenicol [cytosol]

190. Transport of Ammonium ion, periplasmatic
   Ammonium [periplasm] <-> Ammonium [cytosol]

191. Ammonium diffusion extracellular to periplasm
   Ammonium [extracellular space] <-> Ammonium [periplasm]

192. Nitrite diffusion extracellular to periplasm
   Nitrite [extracellular space] <-> Nitrite [periplasm]

193. nitrite transport in via proton symport, reversible, periplasmatic
   H+ [periplasm] + Nitrite [periplasm] <-> H+ [cytosol] + Nitrite [cytosol]

194. Nitrate diffusion extracellular to periplasm
   Nitrate [extracellular space] <-> Nitrate [periplasm]

195. nitrate transport via ABC system, periplasmatic, EC 3.6.3.26
   ATP [cytosol] + H2O [cytosol] + Nitrate [periplasm] -> ADP [cytosol] + H+ [cytosol] + Nitrate [cytosol] + phosphate [cytosol]

196. nitrate transport in via proton symport, periplasmatic
   H+ [periplasm] + Nitrate [periplasm] -> H+ [cytosol] + Nitrate [cytosol]

197. Nitrazepam, Benzalin, Neozepam diffusion extracellular to periplasm
   Nitrazepam, Benzalin, Neozepam [extracellular space] <-> Nitrazepam, Benzalin, Neozepam [periplasm]

198. Nitrazepam transport, reversible, hypothetical reaction, periplasmatic
   Nitrazepam, Benzalin, Neozepam [periplasm] <-> Nitrazepam, Benzalin, Neozepam [cytosol]

199. O2 transport in via diffusion, periplasmatic
   O2 [periplasm] -> O2 [cytosol]

200. O2 diffusion extracellular to periplasm
   O2 [extracellular space] <-> O2 [periplasm]

201. octadecanoate (n-C18:0) diffusion extracellular to periplasm
   octadecanoate (n-C18:0) [extracellular space] <-> octadecanoate (n-C18:0) [periplasm]

202. Octadecanoate transport via proton symport, periplasmatic
   H+ [periplasm] + octadecanoate (n-C18:0) [periplasm] -> H+ [cytosol] + octadecanoate (n-C18:0) [cytosol]

203. Oxalate secretion by diffusion, periplasmatic
   oxalate(2-) [cytosol] -> oxalate(2-) [periplasm]

204. oxalate(2-) diffusion extracellular to periplasm
   oxalate(2-) [extracellular space] <-> oxalate(2-) [periplasm]

205. Lead diffusion extracellular to periplasm
   Lead [extracellular space] <-> Lead [periplasm]

206. Lead (Pb+2) ABC transporter, periplasmatic
   ATP [cytosol] + H2O [cytosol] + Lead [cytosol] -> ADP [cytosol] + H+ [cytosol] + Lead [periplasm] + phosphate [cytosol]

207. Protoheme diffusion extracellular to periplasm
   Protoheme [extracellular space] <-> Protoheme [periplasm]

208. Heme transport via ABC system, periplasmatic
   ATP [cytosol] + H2O [cytosol] + Protoheme [periplasm] -> ADP [cytosol] + H+ [cytosol] + Protoheme [cytosol] + phosphate [cytosol]

209. L-phenylalanine diffusion extracellular to periplasm
   L-phenylalanine [extracellular space] <-> L-phenylalanine [periplasm]

210. L-phenylalanine reversible transport via proton symport, periplasmatic
   H+ [periplasm] + L-phenylalanine [periplasm] <-> H+ [cytosol] + L-phenylalanine [cytosol]

211. phosphate transport via ABC system, periplasmatic
   ATP [cytosol] + H2O [cytosol] + phosphate [periplasm] -> ADP [cytosol] + H+ [cytosol] + 2 phosphate [cytosol]

212. PIt6b irreversible, periplasmatic
   H+ [periplasm] + phosphate [periplasm] -> H+ [cytosol] + phosphate [cytosol]

213. PIt7ir, periplasmatic
   3 Sodium [periplasm] + phosphate [periplasm] -> 3 Sodium [cytosol] + phosphate [cytosol]

214. hydrogenphosphate diffusion extracellular to periplasm
   phosphate [extracellular space] <-> phosphate [periplasm]

215. Diphosphate export via proton symport, periplasmatic
   H+ [cytosol] + Diphosphate [cytosol] -> H+ [periplasm] + Diphosphate [periplasm]

216. Diphosphate diffusion extracellular to periplasm
   Diphosphate [extracellular space] <-> Diphosphate [periplasm]

217. L-proline diffusion extracellular to periplasm
   L-proline [extracellular space] <-> L-proline [periplasm]

218. Transport of Proline via Pat4, periplasmatic
   L-proline [periplasm] <-> L-proline [cytosol]

219. L proline transport in via proton symport, periplasmatic
   H+ [periplasm] + L-proline [periplasm] -> H+ [cytosol] + L-proline [cytosol]

220. Na+/Proline-L Symporter, periplasmatic
   Sodium [periplasm] + L-proline [periplasm] -> Sodium [cytosol] + L-proline [cytosol]

221. D-serine diffusion extracellular to periplasm
   D-serine [extracellular space] <-> D-serine [periplasm]

222. d_Serine transport via proton symport, periplasmatic
   H+ [periplasm] + D-serine [periplasm] <-> H+ [cytosol] + D-serine [cytosol]

223. L-serine diffusion extracellular to periplasm
   L-serine [extracellular space] <-> L-serine [periplasm]

224. L-serine reversible transport via proton symport, periplasmatic
   H+ [periplasm] + L-serine [periplasm] <-> H+ [cytosol] + L-serine [cytosol]

225. sulfate diffusion extracellular to periplasm
   sulfate [extracellular space] <-> sulfate [periplasm]

226. sulfate transport in via proton symport, periplasmatic
   H+ [periplasm] + sulfate [periplasm] <-> H+ [cytosol] + sulfate [cytosol]

227. sulfate transport via ABC system, periplasmatic, EC 3.6.3.25
   ATP [cytosol] + H2O [cytosol] + sulfate [periplasm] -> ADP [cytosol] + H+ [cytosol] + phosphate [cytosol] + sulfate [cytosol]

228. Spermidine diffusion extracellular to periplasm
   Spermidine [extracellular space] <-> Spermidine [periplasm]

229. spermidine transport via ABC system, periplasmatic, EC 3.6.3.31
   ATP [cytosol] + H2O [cytosol] + Spermidine [periplasm] -> ADP [cytosol] + H+ [cytosol] + phosphate [cytosol] + Spermidine [cytosol]

230. Succinate diffusion extracellular to periplasm
   Succinate [extracellular space] <-> Succinate [periplasm]

231. succinate transport via proton symport (2 H), periplasmatic
   2 H+ [periplasm] + Succinate [periplasm] -> 2 H+ [cytosol] + Succinate [cytosol]

232. succinate transport via proton symport, periplasmatic
   H+ [periplasm] + Succinate [periplasm] <-> H+ [cytosol] + Succinate [cytosol]

233. sulfoacetate diffusion extracellular to periplasm
   sulfoacetate [extracellular space] <-> sulfoacetate [periplasm]

234. sulfoacetate transport via ABC system, periplasmatic
   ATP [cytosol] + H2O [cytosol] + sulfoacetate [periplasm] -> ADP [cytosol] + H+ [cytosol] + phosphate [cytosol] + sulfoacetate [cytosol]

235. Taurine diffusion extracellular to periplasm
   Taurine [extracellular space] <-> Taurine [periplasm]

236. taurine transport via ABC system, periplasmatic, EC 3.6.3.36
   ATP [cytosol] + H2O [cytosol] + Taurine [periplasm] -> ADP [cytosol] + H+ [cytosol] + phosphate [cytosol] + Taurine [cytosol]

237. L-tryptophan diffusion extracellular to periplasm
   L-tryptophan [extracellular space] <-> L-tryptophan [periplasm]

238. L-tryptophan reversible transport via proton symport, periplasmatic
   H+ [periplasm] + L-tryptophan [periplasm] <-> H+ [cytosol] + L-tryptophan [cytosol]

239. thiosulfate(2-) diffusion extracellular to periplasm
   thiosulfate(2-) [extracellular space] <-> thiosulfate(2-) [periplasm]

240. thiosulfate transport via ABC system, periplasmatic, EC 3.6.3.25
   ATP [cytosol] + H2O [cytosol] + thiosulfate(2-) [periplasm] -> ADP [cytosol] + H+ [cytosol] + phosphate [cytosol] + thiosulfate(2-) [cytosol]

241. tetradecanoate (n-C14:0) diffusion extracellular to periplasm
   tetradecanoate (n-C14:0) [extracellular space] <-> tetradecanoate (n-C14:0) [periplasm]

242. Tetradecanoate transport via proton symport, periplasmatic
   H+ [periplasm] + tetradecanoate (n-C14:0) [periplasm] -> H+ [cytosol] + tetradecanoate (n-C14:0) [cytosol]

243. L-tyrosine diffusion extracellular to periplasm
   L-tyrosine [extracellular space] <-> L-tyrosine [periplasm]

244. uracil diffusion extracellular to periplasm
   uracil [extracellular space] <-> uracil [periplasm]

245. uracil transport in via proton symport, periplasmatic
   H+ [periplasm] + uracil [periplasm] -> H+ [cytosol] + uracil [cytosol]

246. L-valine diffusion extracellular to periplasm
   L-valine [extracellular space] <-> L-valine [periplasm]

247. L-valine reversible transport via proton symport, periplasmatic
   H+ [periplasm] + L-valine [periplasm] <-> H+ [cytosol] + L-valine [cytosol]

248. Xanthine diffusion extracellular to periplasm
   Xanthine [extracellular space] <-> Xanthine [periplasm]

249. xanthine transport in via proton symport, periplasmatic
   H+ [periplasm] + Xanthine [periplasm] -> H+ [cytosol] + Xanthine [cytosol]

250. aldehydo-D-xylose diffusion extracellular to periplasm
   aldehydo-D-xylose [extracellular space] <-> aldehydo-D-xylose [periplasm]

251. D-xylose transport via ABC system, periplasmatic
   ATP [cytosol] + H2O [cytosol] + aldehydo-D-xylose [periplasm] -> ADP [cytosol] + H+ [cytosol] + phosphate [cytosol] + aldehydo-D-xylose [cytosol]